Nucleotide excision repair - Lacticaseibacillus paracasei Zhang
KEGG pathway lcz03420
Organism: Lacticaseibacillus paracasei Zhang (Prokaryotes > Bacteria > Bacilli > Lacticaseibacillus)
Genes are placed on KEGG's reference pathway by orthology. The organism may not use every step.
Class: Genetic Information Processing > Replication and repair

[Genes]
- LCAZH_2510: transcription-repair coupling factor (superfamily II helicase) [K03723; EC 5.6.2.4]
- LCAZH_0900: excinuclease ATPase subunit [K03701]
- LCAZH_2606: excinuclease ATPase subunit [K03701]
- LCAZH_0899: helicase subunit of the DNA excision repair complex [K03702]
- LCAZH_1333: nuclease subunit of the excinuclease complex [K03703]
- LCAZH_1032: superfamily I DNA and RNA helicase [K03657; EC 5.6.2.4]
- LCAZH_1919: superfamily I DNA and RNA helicase [K03657; EC 5.6.2.4]
- LCAZH_1699: DNA polymerase [K02335; EC 2.7.7.7]
- LCAZH_1033: NAD-dependent DNA ligase [K01972; EC 6.5.1.2]
- LCAZH_0308: Rad3-like DNA helicase [K10844; EC 5.6.2.3]
